Synthesis and degradation of ketone bodies in Nocardia donostiensis
Subsystem of 1538463.5 (emmamglass/ProbioticsAndWomensHealth), a genome-scale metabolic model of Nocardia donostiensis. It holds 4 reactions and 5 genes.
The model file names no subsystems; reactions are grouped by the subsystem or pathway that their identifiers have in BiGG, VMH, KEGG or MetaCyc, so a group may be only a fragment of its pathway.
The model names genes by KEGG entries, such as tos:Theos_2332. These are probably homologs, not this organism's own genes.

- (R)-3-Hydroxybutanoate + NAD <-> NADH + H+ + Acetoacetate in the cytosol. 3-Hydroxybutanoate:Nad+ Oxidoreductase, Glyoxysome (EC 1.1.1.30), encoded by tos:Theos_2332.
- Acetoacetate + Succinyl-CoA <-> Succinate + Acetoacetyl-CoA in the cytosol. Succinyl-Coa:Acetoacetate Coa-Transferase (EC 2.8.3.5), encoded by req:REQ_33540 or rfa:A3L23_03722.
- Acetyl-CoA + Acetoacetyl-CoA + H2O -> CoA + HMG-CoA + H+ in the cytosol. Hydroxymethylglutaryl Coa Synthase, Mitochondrial (EC 2.3.3.10, 4.1.3.5), encoded by dor:Desor_2961.
- HMG-CoA -> Acetyl-CoA + Acetoacetate in the cytosol. Hydroxymethylglutaryl Coenzyme A Lyase (EC 4.1.3.4), encoded by nah:F5544_37285.

Genes: dor:Desor_2961, req:REQ_33540, rfa:A3L23_03722, nah:F5544_37285, tos:Theos_2332